Salvage Pathway in Homo sapiens
Subsystem of Recon1_RPMI1640_FVA (opencobra/cobratoolbox), a genome-scale metabolic model of Homo sapiens. It holds 3 reactions and 2 genes.

1. Adenine phosphoribosyltransferase, EC 2.4.2.7, 2.4.2.8
   Adenine + 5-Phospho-alpha-D-ribose 1-diphosphate -> AMP C10H12N5O7P + Diphosphate  (cytosol)
   Genes: APRT

2. Guanine phosphoribosyltransferase, EC 2.4.2.22, 2.4.2.7, 2.4.2.8
   Guanine + 5-Phospho-alpha-D-ribose 1-diphosphate -> GMP C10H12N5O8P + Diphosphate  (cytosol)
   Genes: HPRT1

3. Hypoxanthine phosphoribosyltransferase (Hypoxanthine), EC 2.4.2.8
   Hypoxanthine + 5-Phospho-alpha-D-ribose 1-diphosphate -> IMP C10H11N4O8P + Diphosphate  (cytosol)
   Genes: HPRT1